Cardiolipin Biosynthesis CL(i-14:0/a-13:0/a-15:0/18:2(9Z,11Z)) (SMP0060866, PW061816)

Organism: Homo sapiens
Category: Disease

Summary:
Cardiolipin (CL) is an important component of the inner mitochondrial membrane where it constitutes about 20% of the total lipid composition. It is essential for the optimal function of numerous enzymes that are involved in mitochondrial energy metabolism. (Wikipedia) Cardiolipin biosynthesis occurs mainly in the mitochondria, but there also exists an alternative synthesis route for CDP-diacylglycerol that takes place in the endoplasmic reticulum. This second route may supplement this pathway. All membrane-localized enzymes are coloured dark green in the image. First, dihydroxyacetone phosphate (or glycerone phosphate) from glycolysis is used by the cytosolic enzyme glycerol-3-phosphate dehydrogenase [NAD(+)] to synthesize sn-glycerol 3-phosphate. Second, the mitochondrial outer membrane enzyme glycerol-3-phosphate acyltransferase esterifies an acyl-group to the sn-1 position of sn-glycerol 3-phosphate to form 1-acyl-sn-glycerol 3-phosphate (lysophosphatidic acid or LPA). Third, the enzyme 1-acyl-sn-glycerol-3-phosphate acyltransferase converts LPA into phosphatidic acid (PA or 1,2-diacyl-sn-glycerol 3-phosphate) by esterifying an acyl-group to the sn-2 position of the glycerol backbone. PA is then transferred to the inner mitochondrial membrane to continue cardiolipin synthesis. Fourth, magnesium-dependent phosphatidate cytidylyltransferase catalyzes the conversion of PA into CDP-diacylglycerol. Fifth, CDP-diacylglycerol--glycerol-3-phosphate 3-phosphatidyltransferase synthesizes phosphatidylglycerophosphate (PGP). Sixth, phosphatidylglycerophosphatase and protein-tyrosine phosphatase dephosphorylates PGP to form phosphatidylglycerol (PG). Last, cardiolipin synthase catalyzes the synthesis of cardiolipin by transferring a phosphatidyl group from a second CDP-diacylglycerol to PG. It requires a divalent metal cation cofactor. Newly synthesized cardiolipins undergo remodeling, a process carried out by the enzyme tafazzin. A mutated tafazzin gene disrupts this post-synthetic remodeling and causes Barth syndrome (BTHS), an X-linked human disease (PMID: 16973164). BTHS patients seem to lack acyl specificity and consequently, many potential cardiolipin species can exist (PMID: 16226238).

Reactions:
1. NADH + Dihydroxyacetone phosphate + Hydrogen Ion => NAD + Glycerol 3-phosphate; catalysed by Glycerol-3-phosphate dehydrogenase [NAD(+)], cytoplasmic (GPD1)
2. Isotetradecanoyl-CoA + Glycerol 3-phosphate => Coenzyme A + LPA(i-14:0/0:0); catalysed by Glycerol-3-phosphate acyltransferase 1, mitochondrial (GPAM)
3. LPA(i-14:0/0:0) + Anteisotridecanoyl-CoA => Coenzyme A + PA(i-14:0/a-13:0); catalysed by 1-acyl-sn-glycerol-3-phosphate acyltransferase epsilon (AGPAT5)
4. Cytidine triphosphate + PA(i-14:0/a-13:0) => CDP-DG(i-14:0/a-13:0) + Pyrophosphate; catalysed by Phosphatidate cytidylyltransferase 2 (CDS2); EC 2.7.7.41
5. CDP-DG(i-14:0/a-13:0) + Glycerol 3-phosphate => Cytidine monophosphate + PGP(i-14:0/a-13:0); catalysed by CDP-diacylglycerol--glycerol-3-phosphate 3-phosphatidyltransferase, mitochondrial (PGS1); EC 2.7.8.5
6. Water + PGP(i-14:0/a-13:0) => PG(i-14:0/a-13:0) + Phosphate; catalysed by Phosphatidylglycerophosphatase and protein-tyrosine phosphatase 1 (PTPMT1)
7. CDP-DG(a-15:0/18:2(9Z,11Z)) + PG(i-14:0/a-13:0) => Cytidine monophosphate + CL(i-14:0/a-13:0/a-15:0/18:2(9Z,11Z)); catalysed by Cardiolipin synthase (CRLS1)

Linked pathways:
Glycolysis via Dihydroxyacetone phosphate

Proteins:
Phosphatidate cytidylyltransferase 2 (CDS2, O95674); Cardiolipin synthase (CRLS1, Q9UJA2); CDP-diacylglycerol--glycerol-3-phosphate 3-phosphatidyltransferase, mitochondrial (PGS1, Q32NB8); Glycerol-3-phosphate acyltransferase 1, mitochondrial (GPAM, Q9HCL2); Glycerol-3-phosphate dehydrogenase [NAD(+)], cytoplasmic (GPD1, P21695); Phosphatidylglycerophosphatase and protein-tyrosine phosphatase 1 (PTPMT1, Q8WUK0); 1-acyl-sn-glycerol-3-phosphate acyltransferase epsilon (AGPAT5, Q9NUQ2)

Metabolites:
Anteisotridecanoyl-CoA; CDP-DG(a-15:0/18:2(9Z,11Z)); CDP-DG(i-14:0/a-13:0); CL(i-14:0/a-13:0/a-15:0/18:2(9Z,11Z)); Coenzyme A; Cytidine monophosphate; Cytidine triphosphate; Dihydroxyacetone phosphate; Glycerol 3-phosphate; Hydrogen Ion; Isotetradecanoyl-CoA; LPA(i-14:0/0:0); NAD; NADH; PA(i-14:0/a-13:0); PG(i-14:0/a-13:0); PGP(i-14:0/a-13:0); Phosphate; Pyrophosphate; Water

References:
PMID 16678169, PMID 21173190, PMID 22409430, PMID 18238778, PMID 16460752, PMID 24549054, PMID 7772607, PMID 14702039, PMID 17974005